Pyruvate metabolism in an organism or community that the file does not name
Subsystem of Pseudomonas_E_sp__S36_bc31__testmultiplegenomes_RAST_fbamodel_SEED_model (TheMEMOLab/SalmonMicrobialGenomeAtlas_SMGA), a genome-scale metabolic model of an organism or community that the file does not name. It holds 10 reactions and 11 genes.
The model file names no subsystems; reactions are grouped by the subsystem or pathway that their identifiers have in BiGG, VMH, KEGG or MetaCyc, so a group may be only a fragment of its pathway.

- H2O + (R)-S-Lactoylglutathione -> GSH + H+ + D-Lactate in the cytosol_0. S Lactoylglutathione hydrolase (EC 3.1.2.6), encoded by Pseudomonas_E_sp._S36_bc31__testmultiplegenomes.RAST.CDS.663.
- (R)-S-Lactoylglutathione <-> GSH + 2-Oxopropanal in the cytosol_0. S Lactoylglutathione methylglyoxal lyase isomerizing (EC 4.4.1.5), encoded by Pseudomonas_E_sp._S36_bc31__testmultiplegenomes.RAST.CDS.1225.
- NAD + D-Lactaldehyde <-> NADH + H+ + 2-Oxopropanal in the cytosol_0. Lactaldehyde NAD plus oxidoreductase (EC 1.1.1.21, 1.1.1.78, 1.1.1.79), encoded by Pseudomonas_E_sp._S36_bc31__testmultiplegenomes.RAST.CDS.3149 or Pseudomonas_E_sp._S36_bc31__testmultiplegenomes.RAST.CDS.3149.
- NAD + D-Lactate <-> NADH + Pyruvate + H+ in the cytosol_0. Lactate NAD plus oxidoreductase (EC 1.1.1.28), encoded by Pseudomonas_E_sp._S36_bc31__testmultiplegenomes.RAST.CDS.5948.
- H2O + ATP + Pyruvate -> Phosphate + AMP + Phosphoenolpyruvate + 3 H+ in the cytosol_0. ATP:pyruvate,water phosphotransferase (EC 2.7.9.2), encoded by Pseudomonas_E_sp._S36_bc31__testmultiplegenomes.RAST.CDS.2239.
- Phosphate + Oxaloacetate + H+ <-> H2O + CO2 + Phosphoenolpyruvate in the cytosol_0. phosphate oxaloacetate carboxy lyase adding phosphatephosphoenolpyruvate forming (EC 4.1.1.31), encoded by Pseudomonas_E_sp._S36_bc31__testmultiplegenomes.RAST.CDS.3007.
- H2O + Acetyl-CoA + Glyoxalate -> CoA + H+ + L-Malate in the cytosol_0. acetyl CoA glyoxylate C acetyltransferase thioester hydrolysing carboxymethyl forming (EC 2.3.3.9, 4.1.3.2), encoded by Pseudomonas_E_sp._S36_bc31__testmultiplegenomes.RAST.CDS.4759.
- FAD + H+ + L-Malate <-> Oxaloacetate + FADH2 in the cytosol_0. (S)-Malate:(acceptor) oxidoreductase (EC 1.1.5.4), encoded by Pseudomonas_E_sp._S36_bc31__testmultiplegenomes.RAST.CDS.5262 or Pseudomonas_E_sp._S36_bc31__testmultiplegenomes.RAST.CDS.1829.
- NADP + L-Malate -> NADPH + CO2 + Pyruvate in the cytosol_0. (S)-Malate:NADP+ oxidoreductase(oxaloacetate-decarboxylating) (EC 1.1.1.40), encoded by Pseudomonas_E_sp._S36_bc31__testmultiplegenomes.RAST.CDS.3739.
- H2O + NAD + L-Lactaldehyde <-> NADH + 2 H+ + L-Lactate in the cytosol_0. (S)-lactaldehyde:NAD+ oxidoreductase (EC 1.2.1.-, 1.2.1.21, 1.2.1.22), encoded by Pseudomonas_E_sp._S36_bc31__testmultiplegenomes.RAST.CDS.3552.